Ascorbate and aldarate metabolism in Pseudomonas putida KT2440
Subsystem of Pseudomonas_putida_KT2440_SEED_model (Fxe/biomodels), a genome-scale metabolic model of Pseudomonas putida KT2440. It holds 6 reactions and 10 genes.
The model file names no subsystems; reactions are grouped by the subsystem or pathway that their identifiers have in BiGG, VMH, KEGG or MetaCyc, so a group may be only a fragment of its pathway.

1. galactarate hydro lyase 5 dehydro 4 deoxy D glucarate forming (rxn03887_c0), EC 4.2.1.42
   D-Mucic acid → H2O + 5-Dehydro-4-deoxy-D-glucarate  (cytosol_0)
   Genes: PP_3601 or (PP_1785 or NP_743941.1)

2. 5-Dehydro-4-deoxy-D-glucarate hydro-lyase (decarboxylating) (rxn01634_c0), EC 4.2.1.41
   H+ + 5-Dehydro-4-deoxy-D-glucarate → H2O + CO2 + 2,5-Dioxopentanoate  (cytosol_0)
   Genes: NP_745735.1 or PP_3599

3. D-Glucuronolactone:NAD+ oxidoreductase (rxn02122_c0), EC 1.2.1.3
   2 H2O + NAD + Glucurone → NADH + 3 H+ + D-Glucarate  (cytosol_0)
   Genes: PP_2585

4. D-glucarate hydro-lyase (rxn07845_c0), EC 4.2.1.40
   D-Glucarate → H2O + 2-Dehydro-3-deoxy-D-glucarate  (cytosol_0)
   Genes: PP_4757

5. D-Glucarate hydro-lyase (rxn01989_c0), EC 4.2.1.40
   D-Glucarate → H2O + 5-Dehydro-4-deoxy-D-glucarate  (cytosol_0)
   Genes: PP_4757

6. 2-Dehydro-3-deoxy-L-arabinonate hydro-lyase (rxn01633_c0), EC 4.2.1.141, 4.2.1.43
   2-Dehydro-3-deoxy-L-pentonate → H2O + 2,5-Dioxopentanoate  (cytosol_0)
   Genes: PP_1799 or NP_743954.1 or PP_1800